One subsystem of Phenylobacterium-zucineum (paromita98/RECONSTRUCTION-OF-GENOME-SCALE-METABOLIC-MODEL), a genome-scale metabolic model of Phenylobacterium zucineum: 12 reactions and 17 genes.

reaction | equation | compartment | EC | gene rule | PMID
Acetyl-CoA carbon-dioxide ligase | Acetyl-CoA + carboxybiotin => Malonyl-CoA + BIOT | cytosol | 2.1.3.15 | NC_011144_1_190041_190868 and NC_011144_1_820050_820985 | -
Malonyl-CoA:[acyl-carrier-protein] S-malonyltransferase | Malonyl-CoA + ACP => CoA + Malonyl-acyl-carrierprotein- | cytosol | 2.3.1.86 | NC_011144_1_1326487_1327887 or NC_011144_1_1526138_1527742 or NC_011144_1_2136896_2138434 or NC_011144_1_2306868_2308439 or NC_011144_1_2389174_2390700 or NC_011144_1_2878991_2877495 or NC_011144_1_2881995_2880433 or NC_011144_1_3138353_3136779 or NC_011144_1_3489479_3490900 or NC_011144_1_3738703_3737072 or NC_011144_1_726438_727973 | -
Octanoyl-[acyl-carrier protein]:malonyl-[acyl-carrier-protein] C-acyltransferase (decarboxylating) | H+ + Octanoyl-ACP + Malonyl-acyl-carrierprotein- => CO2 + 3-oxodecanoyl-acp + ACP | cytosol | 2.3.1.179, 2.3.1.41 | NC_011144_1_1326487_1327887 or NC_011144_1_1526138_1527742 or NC_011144_1_1760695_1761966 or NC_011144_1_1866326_1865367 or NC_011144_1_2136896_2138434 or NC_011144_1_2306868_2308439 or NC_011144_1_2389174_2390700 or NC_011144_1_25168_23960 or NC_011144_1_2878991_2877495 or NC_011144_1_2881995_2880433 or NC_011144_1_3138353_3136779 or NC_011144_1_3489479_3490900 or NC_011144_1_3738703_3737072 or NC_011144_1_726438_727973 | -
acetyl-CoA:[acyl-carrier-protein] S-acetyltransferase | Acetyl-CoA + ACP <=> CoA + Acetyl-ACP | cytosol | 2.3.1.86 | NC_011144_1_1326487_1327887 or NC_011144_1_1526138_1527742 or NC_011144_1_1866329_1865364 or NC_011144_1_2136896_2138434 or NC_011144_1_2306868_2308439 or NC_011144_1_2389174_2390700 or NC_011144_1_2878991_2877495 or NC_011144_1_2881995_2880433 or NC_011144_1_3138353_3136779 or NC_011144_1_3489479_3490900 or NC_011144_1_3738703_3737072 or NC_011144_1_726438_727973 | -
Acyl-[acyl-carrier-protein]:malonyl-[acyl-carrier-protein] C-acyltransferase (decarboxylating) | H+ + Malonyl-acyl-carrierprotein- + Acetyl-ACP => CO2 + Acetoacetyl-ACP + ACP | cytosol | 2.3.1.179, 2.3.1.41 | NC_011144_1_1326487_1327887 or NC_011144_1_1526138_1527742 or NC_011144_1_1760695_1761966 or NC_011144_1_1866326_1865367 or NC_011144_1_2136896_2138434 or NC_011144_1_2306868_2308439 or NC_011144_1_2389174_2390700 or NC_011144_1_25168_23960 or NC_011144_1_2878991_2877495 or NC_011144_1_2881995_2880433 or NC_011144_1_3138353_3136779 or NC_011144_1_3489479_3490900 or NC_011144_1_3738703_3737072 or NC_011144_1_726438_727973 | -
Tetradecanoyl-[acyl-carrier protein]:malonyl-[acyl-carrier-protein] C-acyltransferase (decarboxylating) | H+ + Myristoyl-ACP + Malonyl-acyl-carrierprotein- => CO2 + 3-oxohexadecanoyl-acp + ACP | cytosol | 2.3.1.179, 2.3.1.41 | NC_011144_1_1326487_1327887 or NC_011144_1_1526138_1527742 or NC_011144_1_1760695_1761966 or NC_011144_1_1866326_1865367 or NC_011144_1_2136896_2138434 or NC_011144_1_2306868_2308439 or NC_011144_1_2389174_2390700 or NC_011144_1_25168_23960 or NC_011144_1_2878991_2877495 or NC_011144_1_2881995_2880433 or NC_011144_1_3138353_3136779 or NC_011144_1_3489479_3490900 or NC_011144_1_3738703_3737072 or NC_011144_1_726438_727973 | -
dodecanoyl-[acyl-carrier-protein]:malonyl-[acyl-carrier-protein] C-acyltransferase (decarboxylating) | H+ + Dodecanoyl-ACP + Malonyl-acyl-carrierprotein- => CO2 + 3-oxotetradecanoyl-acp + ACP | cytosol | 2.3.1.179, 2.3.1.41 | NC_011144_1_1326487_1327887 or NC_011144_1_1526138_1527742 or NC_011144_1_1760695_1761966 or NC_011144_1_1866326_1865367 or NC_011144_1_2136896_2138434 or NC_011144_1_2306868_2308439 or NC_011144_1_2389174_2390700 or NC_011144_1_25168_23960 or NC_011144_1_2878991_2877495 or NC_011144_1_2881995_2880433 or NC_011144_1_3138353_3136779 or NC_011144_1_3489479_3490900 or NC_011144_1_3738703_3737072 or NC_011144_1_726438_727973 | -
butyryl-[acyl-carrier protein]:malonyl-[acyl-carrier-protein] C-acyltransferase (decarboxylating) | H+ + Butyryl-ACP + Malonyl-acyl-carrierprotein- => CO2 + 3-Oxohexanoyl-[acp] + ACP | cytosol | 2.3.1.179, 2.3.1.41 | NC_011144_1_1326487_1327887 or NC_011144_1_1526138_1527742 or NC_011144_1_1760695_1761966 or NC_011144_1_1866326_1865367 or NC_011144_1_2136896_2138434 or NC_011144_1_2306868_2308439 or NC_011144_1_2389174_2390700 or NC_011144_1_25168_23960 or NC_011144_1_2878991_2877495 or NC_011144_1_2881995_2880433 or NC_011144_1_3138353_3136779 or NC_011144_1_3489479_3490900 or NC_011144_1_3738703_3737072 or NC_011144_1_726438_727973 | -
Decanoyl-[acyl-carrier protein]:malonyl-[acyl-carrier-protein] C-acyltransferase (decarboxylating) | H+ + Decanoyl-ACP + Malonyl-acyl-carrierprotein- => CO2 + 3-oxododecanoyl-acp + ACP | cytosol | 2.3.1.179, 2.3.1.41 | NC_011144_1_1326487_1327887 or NC_011144_1_1526138_1527742 or NC_011144_1_1760695_1761966 or NC_011144_1_1866326_1865367 or NC_011144_1_2136896_2138434 or NC_011144_1_2306868_2308439 or NC_011144_1_2389174_2390700 or NC_011144_1_25168_23960 or NC_011144_1_2878991_2877495 or NC_011144_1_2881995_2880433 or NC_011144_1_3138353_3136779 or NC_011144_1_3489479_3490900 or NC_011144_1_3738703_3737072 or NC_011144_1_726438_727973 | -
hexanoyl-[acyl-carrier protein]:malonyl-[acyl-carrier-protein] C-acyltransferase (decarboxylating) | H+ + Hexanoyl-ACP + Malonyl-acyl-carrierprotein- => CO2 + 3-oxooctanoyl-acp + ACP | cytosol | 2.3.1.179, 2.3.1.41 | NC_011144_1_1326487_1327887 or NC_011144_1_1526138_1527742 or NC_011144_1_1760695_1761966 or NC_011144_1_1866326_1865367 or NC_011144_1_2136896_2138434 or NC_011144_1_2306868_2308439 or NC_011144_1_2389174_2390700 or NC_011144_1_25168_23960 or NC_011144_1_2878991_2877495 or NC_011144_1_2881995_2880433 or NC_011144_1_3138353_3136779 or NC_011144_1_3489479_3490900 or NC_011144_1_3738703_3737072 or NC_011144_1_726438_727973 | -
beta-ketoacyl-ACP synthase (2) | H+ + Acetyl-CoA + Malonyl-acyl-carrierprotein- => CO2 + CoA + Acetoacetyl-ACP | cytosol | 2.3.1.180 | NC_011144_1_1866326_1865367 | -
Acetyl-CoA:carbon-dioxide ligase (ADP-forming) | Acetyl-CoA + Carboxybiotin-carboxyl-carrier protein => Malonyl-CoA + Holo-[carboxylase] | cytosol | 2.1.3.15 | NC_011144_1_190041_190868 and NC_011144_1_820050_820985 | -

Subsystem: fatty acid biosynthesis initiation I